SRR9220520.asm1 (Gibbons-Lab/2021_microbiome_course_data): Glycolysis / Gluconeogenesis
Organism: an organism or community that the file does not name
26 reactions and 27 genes.
The model file names no subsystems; reactions are grouped by the subsystem or pathway that their identifiers have in BiGG, VMH, KEGG or MetaCyc, so a group may be only a fragment of its pathway.

1. Alcohol dehydrogenase (ethanol, NADP), EC 1.1.1.1, 1.1.1.184, 1.1.1.2, 1.1.1.21, 1.1.1.71
   Ethanol + NADP+ <-> Acetaldehyde + H+ + NADPH  (cytosol)
   Genes: k141_14_382 or k141_14_58 or k141_24_45

2. Enolase, EC 4.2.1.11
   D-Glycerate 2-phosphate <-> H2O + Phosphoenolpyruvate  (cytosol)
   Genes: k141_14_204

3. Pyruvate kinase, EC 2.7.1.40
   ADP + H+ + Phosphoenolpyruvate -> ATP + Pyruvate  (cytosol)
   Genes: k141_14_238

4. L-lactate dehydrogenase, EC 1.1.1.27
   L-Lactate + NAD+ <-> H+ + NADH + Pyruvate  (cytosol)
   Genes: k141_35_34 or k141_8_145

5. Pyruvate dehydrogenase, EC 1.2.1.51, 1.2.4.1, 1.8.1.4, 2.3.1.12
   CoA + NAD+ + Pyruvate -> Acetyl-CoA + CO2 + NADH  (cytosol)
   Genes: k141_14_533

6. Phosphoenolpyruvate synthase, EC 2.7.9.2
   ATP + H2O + Pyruvate -> AMP + 2 H+ + Phosphoenolpyruvate + Phosphate  (cytosol)
   Genes: k141_26_12

7. Fructose-bisphosphate aldolase, EC 4.1.2.13
   D-Fructose 1,6-bisphosphate <-> Dihydroxyacetone phosphate + Glyceraldehyde 3-phosphate  (cytosol)
   Genes: k141_35_74

8. Triose-phosphate isomerase, EC 5.3.1.1
   Dihydroxyacetone phosphate <-> Glyceraldehyde 3-phosphate  (cytosol)
   Genes: k141_14_407 or k141_14_408

9. Fructose 6-phosphate aldolase, EC 4.1.2
   D-Fructose 6-phosphate <-> Dihydroxyacetone + Glyceraldehyde 3-phosphate  (cytosol)

10. Glyceraldehyde-3-phosphate dehydrogenase, EC 1.2.1.12, 1.2.1.59
   Glyceraldehyde 3-phosphate + NAD+ + Phosphate <-> 3-Phospho-D-glyceroyl phosphate + H+ + NADH  (cytosol)
   Genes: k141_8_108

11. Glyceraldehyde-3-phosphate dehydrogenase (NAD(P)+) (phosphorylating), EC 1.2.1.13, 1.2.1.59
   3-Phospho-D-glyceroyl phosphate + H+ + NADPH -> Glyceraldehyde 3-phosphate + NADP+ + Phosphate  (cytosol)
   Genes: k141_8_108

12. Phosphoglycerate kinase, EC 2.7.2.3
   3-Phospho-D-glycerate + ATP <-> 3-Phospho-D-glyceroyl phosphate + ADP  (cytosol)
   Genes: k141_14_407

13. Fructose-bisphosphatase, EC 3.1.3.11
   D-Fructose 1,6-bisphosphate + H2O -> D-Fructose 6-phosphate + Phosphate  (cytosol)
   Genes: k141_8_21

14. Glucose 6 phosphate isomerase, EC 5.3.1.9
   Beta D glucose 6 phosphate <-> D-Fructose 6-phosphate  (cytosol)
   Genes: k141_26_78

15. Glucose-6-phosphate isomerase, EC 5.3.1.9
   D-Glucose 6-phosphate <-> D-Fructose 6-phosphate  (cytosol)
   Genes: k141_26_78

16. Glucose-6-phosphateisomerase,glycosome
   Alpha-D-glucose 6 phosphate <-> D-Fructose 6-phosphate  (cytosol)
   Genes: k141_26_78

17. Glucose-1-phosphatase, EC 3.1.3.10
   D-Glucose 1-phosphate + H2O -> D-Glucose + Phosphate  (cytosol)
   Genes: k141_14_347 or k141_14_498 or k141_8_21

18. Hexokinase (D-glucose:ATP), EC 2.7.1.1, 2.7.1.2
   ATP + D-Glucose -> ADP + D-Glucose 6-phosphate + H+  (cytosol)
   Genes: k141_14_546 or k141_4_30 or k141_4_34 or k141_8_123

19. Glucose-6-phosphate phosphatase, EC 3.1.3.58, 3.1.3.9
   D-Glucose 6-phosphate + H2O -> D-Glucose + Phosphate  (cytosol)
   Genes: k141_14_498 or k141_14_546

20. Glucose-1-phosphatase, EC 3.1.3.10
   D-Glucose 1-phosphate + H2O -> D-Glucose + Phosphate  (periplasm)
   Genes: k141_13_7

21. Glycine-cleavage complex, EC 1.8.1.4
   Dihydrolipolprotein H2S2X + NAD+ -> H+ + Lipoylprotein S2X + NADH  (cytosol)
   Genes: k141_14_533 or k141_6_45

22. Glucose-1-phosphate adenylyltransferase, EC 2.7.7.27
   ATP + D-Glucose 1-phosphate + H+ -> ADPglucose + Diphosphate  (cytosol)
   Genes: k141_14_282

23. Glucokinase/hexokinase (glc-A)
   ATP + Alpha D-glucose -> ADP + Alpha-D-glucose 6 phosphate + H+  (cytosol)
   Genes: k141_4_34

24. Phosphoglycerate mutase, EC 5.4.2.1, 5.4.2.11, 5.4.2.12
   D-Glycerate 2-phosphate <-> 3-Phospho-D-glycerate  (cytosol)
   Genes: k141_26_233

25. 1,4-alpha-glucan branching enzyme (glycogen -> bglycogen), EC 2.4.1.18
   Glycogen C6H10O5 -> Branching glycogen  (cytosol)
   Genes: k141_14_227

26. Glycogen debranching enzyme (bglycogen -> glycogen), EC 2.4.1.18
   Branching glycogen -> Glycogen C6H10O5  (cytosol)
   Genes: k141_14_245